Pyrimidine synthesis in Bacillus sp B jedd
Subsystem of AGORA2 Bacillus sp B jedd, a genome-scale metabolic model of Bacillus sp B jedd, version 2.01. It holds 21 reactions and 8 genes.

1. Carbamoyl-Phosphate Synthase (Glutamine-Hydrolysing) (CBPS), EC 6.3.5.5
   2 ATP + L-glutamine + H2O + Bicarbonate -> 2 ADP + Carbamoyl phosphate + L-glutamate + 2 H+ + phosphate  (cytosol)
   Genes: BN1002_RS19890

2. aspartate carbamoyltransferase (ASPCT), EC 2.1.3.2
   L-aspartate + Carbamoyl phosphate -> N-Carbamoyl-L-aspartate + H+ + phosphate  (cytosol)
   Genes: BN1002_RS07690

3. Dihydroorotase (DHORTS), EC 3.5.2.3
   (S)-dihydroorotate + H2O <-> N-Carbamoyl-L-aspartate + H+  (cytosol)
   Genes: BN1002_RS07695

4. CTP Synthase (Glutamine) (CTPS2), EC 6.3.4.2
   ATP + L-glutamine + H2O + UTP -> ADP + CTP + L-glutamate + 2 H+ + phosphate  (cytosol)
   Genes: BN1002_RS19890

5. dihydoorotic acid dehydrogenase NAD (DHORD6)
   (S)-dihydroorotate + NAD+ <-> H+ + NADH + Orotate  (cytosol)
   Genes: BN1002_RS07700 or BN1002_RS07705

6. Orotidine-5-phosphate pyrophosphate phosphoribosyltransferase (OROTPT), EC 2.4.2.10
   Orotate + 5-Phospho-alpha-D-ribose 1-diphosphate -> Orotidine 5-phosphate + Diphosphate  (cytosol)
   Genes: BN1002_RS07715

7. Orotidine-5-Phosphate Decarboxylase (OMPDC), EC 4.1.1.23
   H+ + Orotidine 5-phosphate -> CO2 + UMP  (cytosol)
   Genes: BN1002_RS07710

8. Uridine Kinase (ATP:Uridine) (URIK1), EC 2.7.1.213, 2.7.1.48
   ATP + Uridine -> ADP + H+ + UMP  (cytosol)
   Genes: BN1002_RS13595

9. cytidine kinase (dCTP:Cytidine) (URIK10), EC 2.7.1.48
   Cytidine + dCTP -> CMP + dCDP + H+  (cytosol)
   Genes: BN1002_RS13595

10. cytidine kinase (dUTP:Cytidine) (URIK11), EC 2.7.1.48
   Cytidine + dUTP -> CMP + dUDP + H+  (cytosol)
   Genes: BN1002_RS13595

11. cytidine kinase (dATP:Cytidine) (URIK12), EC 2.7.1.48
   Cytidine + dATP -> CMP + dADP + H+  (cytosol)
   Genes: BN1002_RS13595

12. cytidine kinase (dGTP:Cytidine) (URIK13), EC 2.7.1.48
   Cytidine + dGTP -> CMP + dGDP + H+  (cytosol)
   Genes: BN1002_RS13595

13. cytidine kinase (dTTP:Cytidine) (URIK14), EC 2.7.1.48
   Cytidine + dTTP -> CMP + dTDP + H+  (cytosol)
   Genes: BN1002_RS13595

14. uridine kinase (GTP:Uridine) (URIK2), EC 2.7.1.48
   GTP + Uridine -> GDP + H+ + UMP  (cytosol)
   Genes: BN1002_RS13595

15. uridine kinase (ITP:Uridine) (URIK3), EC 2.7.1.48
   ITP(3-) + Uridine -> H+ + IDP(3-) + UMP  (cytosol)
   Genes: BN1002_RS13595

16. uridine kinase (UTP:Uridine) (URIK4), EC 2.7.1.48
   Uridine + UTP -> H+ + UDP + UMP  (cytosol)
   Genes: BN1002_RS13595

17. uridine kinase (dCTP:Uridine) (URIK5), EC 2.7.1.48
   dCTP + Uridine -> dCDP + H+ + UMP  (cytosol)
   Genes: BN1002_RS13595

18. uridine kinase (dUTP:Uridine) (URIK6), EC 2.7.1.48
   dUTP + Uridine -> dUDP + H+ + UMP  (cytosol)
   Genes: BN1002_RS13595

19. uridine kinase (dATP:Uridine) (URIK7), EC 2.7.1.48
   dATP + Uridine -> dADP + H+ + UMP  (cytosol)
   Genes: BN1002_RS13595

20. uridine kinase (dGTP:Uridine) (URIK8), EC 2.7.1.48
   dGTP + Uridine -> dGDP + H+ + UMP  (cytosol)
   Genes: BN1002_RS13595

21. uridine kinase (dTTP:Uridine) (URIK9), EC 2.7.1.48
   dTTP + Uridine -> dTDP + H+ + UMP  (cytosol)
   Genes: BN1002_RS13595

Genes: BN1002_RS07690, BN1002_RS19890, BN1002_RS07700, BN1002_RS07705, BN1002_RS07695, BN1002_RS07710, BN1002_RS07715, BN1002_RS13595